Cyanoamino acid metabolism in Janthinobacterium sp. (strain Marseille)
Subsystem of Path2Models BMID000000140217, a genome-scale metabolic model of Janthinobacterium sp. (strain Marseille). It holds 8 reactions and 18 genes.
The model assigns no subsystems; reactions are grouped by the KEGG pathway of their KEGG reaction, so a group may be only a fragment of its pathway. Arrows are two-way because the pipeline did not curate directions.

- (6R)-5,10-methylenetetrahydrofolate + H2O + glycine <-> L-serine + (6S)-5,6,7,8-tetrahydrofolate in the intracellular. 5,10-Methylenetetrahydrofolate:glycine hydroxymethyltransferase (EC 2.1.2.1), encoded by mma_2443 or MetaCyc_GJ8U_2484_MONOMER.
- H(+) + 2 H2O + alpha-aminopropionitrile <-> NH4(+) + alanine in the intracellular. alpha-Aminopropiononitrile aminohydrolase (EC 3.5.5.1), encoded by mma_0836 or mma_2480.
- NH4(+) + L-aspartate(1-) <-> L-asparagine zwitterion + H2O in the intracellular. L-Asparagine amidohydrolase (EC 3.5.1.1, 3.5.1.38, 3.5.5.4), encoded by mma_1624 or mma_3667 or mma_3688 or MetaCyc_GJ8U_1661_MONOMER or MetaCyc_GJ8U_3721_MONOMER or MetaCyc_GJ8U_3742_MONOMER.
- H(+) + diphosphate(3-) + AMP + L-asparagine zwitterion <-> NH4(+) + ATP + L-aspartate(1-) in the intracellular. L-aspartate:ammonia ligase (AMP-forming) (EC 6.3.1.1, 6.3.5.4), encoded by mma_1624 or mma_3667 or mma_3688.
- 2 H2O + gamma-Amino-gamma-cyanobutanoate <-> NH4(+) + glutamate(1-) in the intracellular. gamma-Amino-gamma-cyanobutanoate aminohydrolase (EC 3.5.5.1), encoded by mma_0836 or mma_2480.
- formamide + H2O <-> NH4(+) + formate in the intracellular. Formamide amidohydrolase (EC 3.5.1.49), encoded by mma_1893 or MetaCyc_GJ8U_1930_MONOMER.
- H2O + gamma-Glutamyl-beta-cyanoalanine <-> H(+) + 3-cyano-L-alaninate + L-glutamate in the intracellular. (5-Glutamyl)-peptide:amino-acid 5-glutamyltransferase (EC 2.3.2.2), encoded by mma_0581 or mma_0601 or mma_2541 or mma_2574 or mma_2912 or mma_2915.
- H2O + gamma-glutamyl-beta-aminopropiononitrile <-> β-aminopropionitrile + L-glutamate in the intracellular. gamma-Glutamyl-beta-aminopropiononitrile amidohydrolase (EC 2.3.2.2), encoded by mma_0581 or mma_0601 or mma_2541 or mma_2574 or mma_2912 or mma_2915.